632.0 (lanl/friendlyNets), a genome-scale metabolic model of Yersinia pestis: subsystems with one or two reactions
The model file names no subsystems; reactions are grouped by the subsystem or pathway that their identifiers have in BiGG, VMH, KEGG or MetaCyc, so a group may be only a fragment of its pathway.

- S-Ribosylhomocysteine -> Homocysteine + 4-5-dihydroxy-2-3-pentanedione in the cytosol. S-ribosylhomocysteine lyase (EC 4.4.1.21), encoded by AJJ40804.1.
Subsystem: S-adenosyl-L-methionine cycle I

- Glycerol-3-phosphate + Ubiquinone-8 -> Glycerone-phosphate + Ubiquinol-8 in the cytosol. sn-glycerol 3-phosphate:ubiquinone-8 oxidoreductase (EC 1.1.5.3, 1.1.99.5), encoded by (AJJ38300.1 and AJJ40508.1) or AJJ40040.1 or AJJ41182.1.
- Glycerol-3-phosphate + 2-Demethylmenaquinone 8 -> Glycerone-phosphate + 2-Demethylmenaquinol 8 in the cytosol. anaerobic glycerol-3-phosphate dehydrogenase (EC 1.1.5.3, 1.1.99.5), encoded by (AJJ38300.1 and AJJ40508.1) or AJJ41182.1.
Subsystem: glycerol-3-phosphate to cytochrome bo oxidase electron transfer

- D-Arabinose5-phosphate <-> D-Ribulose5-phosphate in the cytosol. D-arabinose-5-phosphate aldose-ketose-isomerase (EC 5.3.1.13), encoded by AJJ38434.1.
Subsystem: superpathway of (Kdo)2-lipid A biosynthesis

- H2O + PPi -> 2 Phosphate + H+ in the cytosol. diphosphate phosphohydrolase (EC 3.6.1.1), encoded by AJJ42150.1.
Subsystem: (aminomethyl)phosphonate degradation

- kdo2-lipid a + ADP-L-glycero-D-manno-heptose + 3 H+ <-> heptosyl-kdo2-lipidA + ADP in the cytosol. heptosyltransferase I (LPS core synthesis) (EC 2.4.-.-), encoded by AJJ41247.1.
- ADP-L-glycero-D-manno-heptose + heptosyl-kdo2-lipidA <-> heptosyl-heptosyl-kdo2-lipidA + ADP in the cytosol. heptosyltransferase II (LPS core synthesis) (EC 2.-.-.-), encoded by AJJ39967.1.
Subsystem: Lipid A-core biosynthesis (E. coli K-12)

- 2-Deoxy-D-gluconate + NAD <-> 3-Dehydro-2-deoxy-D-gluconate + NADH + H+ in the cytosol. 2-deoxy-D-gluconate 3-dehydrogenase (EC 1.1.1.125), encoded by AJJ41949.1 or AJJ39160.1.
- 2-Deoxy-D-glucose 6-phosphate + H2O -> 2-Deoxy-D-glucose + Phosphate + H+ in the cytosol. 2-Deoxy-D-glucose 6-phosphate phosphohydrolase (EC 3.1.3.68), encoded by AJJ41679.1.
Subsystem: 2-deoxy-D-glucose 6-phosphate degradation

- Spermidine + Acetyl-CoA -> N1-Acetylspermidine + CoA + H+ in the cytosol. Spermidine acetyltransferase (EC 2.3.1.57), encoded by AJJ41009.1.
Subsystem: spermine and spermidine degradation I

- Lauroyl-CoA + H2O -> CoA + H+ + ddca in the cytosol. lauroyl-CoA hydrolase (EC 3.1.2.2), encoded by AJJ40077.1.
Subsystem: sporopollenin precursors biosynthesis

- L-3-Cyanoalanine + L-Glutamate <-> gamma-Glutamyl-beta-cyanoalanine + H2O in the cytosol. (5-Glutamyl)-peptide:amino-acid 5-glutamyltransferase (EC 2.3.2.2), encoded by AJJ38991.1 or AJJ41800.1.
Subsystem: Cyanoamino acid metabolism

- 2-Dehydro-D-gluconate + NADP <-> 2,5-diketo-D-gluconate + NADPH + H+ in the cytosol. 2-dehydro-D-gluconate:NADP+ 2-oxidoreductase (EC 1.1.1.274), encoded by AJJ39836.1.
- NADPH + H+ + 2,5-diketo-D-gluconate <-> NADP + 5-Dehydrogluconate in the cytosol. 5-dehydro-D-gluconate:NADP+ 2-oxidoreductase (EC 1.1.1.-, 1.1.1.215), encoded by AJJ40674.1.
Subsystem: ketogluconate metabolism

- L-Aspartate4-semialdehyde + Pyruvate -> Dihydrodipicolinate + 2 H2O + H+ in the cytosol. L-Aspartate-4-semialdehyde hydro-lyase (adding pyruvate and cyclizing) (EC 4.2.1.52), encoded by AJJ40413.1.
Subsystem: L-lysine biosynthesis I

- Glycerol [cytosol] <-> Glycerol [extracellular space]. glycerol transport in/out via diffusion reversible, encoded by AJJ41625.1.
Subsystem: glycerol degradation I

- Glycerol-3-phosphate + strcoa -> CoA + 1-octadecanoyl-sn-glycerol 3-phosphate in the cytosol. acyl-CoA:sn-glycerol-3-phosphate 1-O-acyltransferase (EC 2.3.1.15), encoded by AJJ38405.1.
Subsystem: superpathway of phospholipid biosynthesis I (bacteria)

- H2O + Acetyl-CoA + Acetoacetyl-CoA -> HMG-CoA + CoA + H+ in the cytosol. acetyl-CoA:acetoacetyl-CoA C-acetyltransferase (thioester-hydrolysing, carboxymethyl-forming) (EC 2.3.3.10, 4.1.3.5), encoded by AJJ39496.1.
Subsystem: Synthesis and degradation of ketone bodies

- Acrylyl-CoA + NADPH <-> Propionyl-CoA + NADP in the cytosol. propanoyl-CoA:NADP+ 2-oxidoreductase (EC 1.3.1.-, 1.3.1.84), encoded by AJJ40834.1.
- Fumarate + FADH2 -> FAD + Succinate + H+ in the cytosol. Succinate:(acceptor) oxidoreductase (EC 1.3.99.1), encoded by AJJ40738.1 or AJJ41072.1 or AJJ40756.1 or AJJ41667.1.
Subsystem: Carbon fixation pathways in prokaryotes

- Lipoate + ATP -> Lipoyl-AMP + PPi in the cytosol. ATP:lipoate adenylyltransferase (EC 2.7.7.63), encoded by AJJ38755.1.
- (R)-Lipoic acid + ATP -> PPi + Lipoyl-AMP in the cytosol. ATP:lipoate adenylyltransferase (EC 2.7.7.63), encoded by AJJ38755.1.
Subsystem: Lipoic acid metabolism

- NADP + GLCN <-> 5-Dehydrogluconate + NADPH + H+ in the cytosol. D-Gluconate:NADP+ 5-oxidoreductase (EC 1.1.1.69), encoded by AJJ38877.1.
Subsystem: L-idonate degradation

- O2 + H2O2 -> 2 O2- + 2 H+ in the cytosol. Superoxide:superoxide oxidoreductase (EC 1.15.1.1), encoded by AJJ38709.1 or AJJ41538.1 or AJJ39357.1.
Subsystem: superoxide radicals degradation

- H2O + Glucose-1-phosphate -> Phosphate + D-Glucose in the cytosol. D-Glucose-1-phosphate phosphohydrolase (EC 3.1.3.10), encoded by AJJ40139.1.
Subsystem: glucose and glucose-1-phosphate degradation

- NADPH + FMN + 2 H+ -> NADP + FMNH2 in the cytosol. FMNH2:NADP+ oxidoreductase (EC 1.5.1.-, 1.5.1.29, 1.5.1.38), encoded by AJJ39345.1.
Subsystem: Butirosin and neomycin biosynthesis

- tRNA(Pro) + ATP + L-Proline -> L-Prolyl-tRNA(Pro) + PPi + AMP + 2 H+ in the cytosol. L-Proline:tRNA(Pro) ligase (AMP-forming) (EC 6.1.1.15), encoded by AJJ38685.1.
Subsystem: Aminoacyl-tRNA biosynthesis

- Isopentenyldiphosphate + Farnesyldiphosphate -> trans,trans,cis-Geranylgeranyl diphosphate + PPi + H+ in the cytosol. Farnesyl diphosphate:Isopentenyl diphosphate farnesyl cistransferase (EC 2.5.1.-), encoded by AJJ38990.1.
Subsystem: rubber biosynthesis

- Glycerone + Phosphoenolpyruvate <-> Pyruvate + Glycerone-phosphate in the cytosol. Phosphoenolpyruvate:glycerone phosphotransferase (EC 2.7.1.121), encoded by AJJ40523.1.
Subsystem: glycerol degradation V

- NADP + S-(Hydroxymethyl)glutathione <-> NADPH + H+ + S-Formylglutathione in the cytosol. S-(hydroxymethyl)glutathione:NADP+ oxidoreductase (EC 1.1.1.284), encoded by AJJ41733.1.
Subsystem: formaldehyde oxidation II (glutathione-dependent)

- NAD + 6-Phospho-D-gluconate -> NADH + CO2 + D-Ribulose5-phosphate in the cytosol. rxn11040 (EC 1.1.1.343, 1.1.1.44), encoded by AJJ40788.1.
Subsystem: heterolactic fermentation

- ADP [cytosol] + Phosphate [cytosol] + 4 H+ [extracellular space] <-> H2O [cytosol] + ATP [cytosol] + 3 H+ [cytosol]. F(1)-ATPase (EC 3.6.3.14, 7.1.2.2), encoded by AJJ41983.1 or AJJ38149.1 or AJJ41281.1 or (AJJ39782.1 and AJJ41582.1 and AJJ41857.1 and AJJ40944.1 and AJJ40109.1 and AJJ40547.1).
Subsystem: ATP biosynthesis

- S-Adenosyl-L-methionine + UroporphyrinogenIII <-> Precorrin 1 + S-Adenosyl-homocysteine + H+ in the cytosol. S-adenosyl-L-methionine:uroporphyrinogen-III C-methyltransferase (EC 2.1.1.107), encoded by AJJ41720.1 or AJJ39425.1.
- S-Adenosyl-L-methionine + Precorrin 1 <-> S-Adenosyl-homocysteine + Precorrin 2 in the cytosol. S-adenosyl-L-methionine:precorrin-1 C-methyltransferase (EC 2.1.1.107), encoded by AJJ41720.1 or AJJ39425.1.
Subsystem: adenosylcobalamin biosynthesis II (aerobic)

- D-Malate + NAD -> NADH + CO2 + Pyruvate in the cytosol. (R)-Malate:NAD+ oxidoreductase (decarboxylating) (EC 1.1.1.83), encoded by AJJ41777.1.
- Acetoacetate + ATP + CoA -> PPi + AMP + H+ + Acetoacetyl-CoA in the cytosol. Acetoacetate:CoA ligase (AMP-forming) (EC 6.2.1.16), encoded by AJJ39082.1 or AJJ41080.1.
Subsystem: Butanoate metabolism

- L-Alanine <-> D-Alanine in the cytosol. alanine racemase (EC 5.1.1.1), encoded by AJJ40269.1.
- ATP + 2 D-Alanine -> ADP + Phosphate + H+ + Ala-Ala in the cytosol. D-AlanineD-Alanine ligase (ADP-forming) (EC 6.3.2.4), encoded by AJJ38396.1.
Subsystem: D-Alanine metabolism

- D-Lactate + Ubiquinone-8 -> Pyruvate + Ubiquinol-8 in the cytosol. D-lactate dehydrogenase (EC 1.1.-.-, 1.1.2.4, 1.1.5.-), encoded by AJJ41460.1 or AJJ38675.1.
Subsystem: superpathway of methylglyoxal degradation

- NADH + H+ + Ubiquinone-8 -> NAD + Ubiquinol-8 in the cytosol. dihydronicotinamide adenine dinucleotide-coenzyme Q reductase (EC 1.6.5.2, 1.6.5.3, 1.6.5.9), encoded by AJJ41055.1 or AJJ42116.1.
- Succinate + Ubiquinone-8 <-> Fumarate + Ubiquinol-8 in the cytosol. fumarate reductase complex (i.e. FRD, involved in anaerobic respiration, repressed in aerobic respiration) (EC 1.3.5.1, 1.3.99.1), encoded by AJJ41302.1 or AJJ40729.1 or AJJ40119.1 or AJJ39262.1 or (AJJ40756.1 and AJJ41667.1 and AJJ40738.1 and AJJ41072.1).
Subsystem: aerobic respiration I (cytochrome c)

- H2O + strcoa -> CoA + H+ + ocdca in the cytosol. Stearoyl-CoA hydrolase (EC 3.1.2.2), encoded by AJJ40077.1.
Subsystem: Biosynthesis of unsaturated fatty acids

- Geranylgeranyl diphosphate + Isopentenyldiphosphate -> pendp + PPi + H+ in the cytosol. geranylgeranyl-diphosphate:isopentenyl-diphosphate transtransferase (EC 2.5.1.81), encoded by AJJ38295.1.
Subsystem: ophiobolin F biosynthesis

- Selenide + H2O + ATP -> Selenophosphate + Phosphate + AMP + 2 H+ in the cytosol. ATP:selenide, water phosphotransferase (EC 2.7.9.3), encoded by AJJ41171.1.
Subsystem: Selenocompound metabolism

- L-Aspartate + H+ -> beta-Alanine + CO2 in the cytosol. L-aspartate 1-carboxy-lyase (beta-alanine-forming) (EC 4.1.1.11, 4.1.1.15), encoded by AJJ40726.1.
- ATP + beta-Alanine + Pantoate -> PPi + AMP + 2 H+ + PAN in the cytosol. (R)-Pantoate:beta-alanine ligase (AMP-forming) (EC 6.3.2.1), encoded by AJJ41933.1.
Subsystem: beta-Alanine metabolism

- H2O + Pyruvate + Ubiquinone-8 -> CO2 + Acetate + Ubiquinol-8 in the cytosol. pyruvic (cytochrome b1) dehydrogenase (EC 1.2.2.2, 1.2.5.1), encoded by AJJ39024.1.
Subsystem: pyruvate to cytochrome bo oxidase electron transfer

- ATP + CoA + ocdca -> PPi + AMP + H+ + strcoa in the cytosol. acyl-coenzyme A ligase (EC 6.2.1.3), encoded by AJJ39082.1 or AJJ41080.1.
- ATP + CoA + Myristic acid -> PPi + AMP + H+ + Myristoyl-CoA in the cytosol. acyl-coenzyme A ligase (EC 6.2.1.3), encoded by AJJ39082.1 or AJJ41080.1.
Subsystem: long-chain fatty acid activation

- 4-Nitrophenyl phosphate + H2O -> PNP + Phosphate in the cytosol. 4-Nitrophenyl phosphate phosphohydrolase (EC 3.1.3.1, 3.1.3.2, 3.1.3.41), encoded by AJJ38463.1.
Subsystem: Aminobenzoate degradation

- S-Dihydroorotate + Ubiquinone-8 -> Orotate + Ubiquinol-8 in the cytosol. (S)-dihydroorotate:quinone oxidoreductase (EC 1.3.3.1, 1.3.5.2), encoded by AJJ40921.1.
Subsystem: superpathway of histidine, purine, and pyrimidine biosynthesis

- Decanoate + ATP + ACP -> PPi + AMP + H+ + Decanoyl-ACP in the cytosol. acyl-[acyl-carrier-protein] synthetase  (n-C10:0) (EC 6.2.1.20), encoded by AJJ41782.1 or AJJ40916.1 or AJJ40995.1 or AJJ40995.1.
Subsystem: 9-decynoate biosynthesis

- L-alanine-D-glutamate <-> L-alanine-L-glutamate in the cytosol. L-alanyl-gamma-glutamate epimerase (EC 5.1.1.-, 5.1.1.20), encoded by AJJ39090.1.
Subsystem: muropeptide degradation

- ATP + Sedoheptulose7-phosphate -> ADP + H+ + Sedoheptulose 1,7-bisphosphate in the cytosol. ATP:Sedoheptulose 7-phosphate 1-phosphotransferase (EC 2.7.1.11), encoded by AJJ39834.1.
Subsystem: sedoheptulose bisphosphate bypass

- ATP + Formate + GAR -> ADP + Phosphate + H+ + N-Formyl-GAR in the cytosol. glycinamide ribonucleotide transformylase (EC 2.1.2.-), encoded by AJJ40104.1.
Subsystem: superpathway of purine nucleotides de novo biosynthesis II

- NADP + D-glucose-6-phosphate <-> NADPH + H+ + 6-phospho-D-glucono-1-5-lactone in the cytosol. D-glucose-6-phosphate:NADP+ 1-oxidoreductase (EC 1.1.1.363, 1.1.1.49), encoded by AJJ39814.1.
Subsystem: pentose phosphate pathway (oxidative branch) I

- alpha-L-Rhamnose <-> beta-L-Rhamnose in the cytosol. RXN0-5306 (EC 5.1.3.-, 5.1.3.32), encoded by AJJ39789.1.
Subsystem: superpathway of fucose and rhamnose degradation

- (2R,5Z)-4-methyl-5-[2-(phosphonatooxy)ethylidene]-2,5-dihydro-1,3-thiazole-2-carboxylate + 2 H+ + 4-Amino-2-methyl-5-diphosphomethylpyrimidine -> CO2 + PPi + Thiamine phosphate in the cytosol. thiamin phosphate synthase (EC 2.5.1.3), encoded by AJJ38634.1.
Subsystem: thiamine diphosphate biosynthesis I (E. coli)

- Adenylated-ThiS-Proteins + PPi -> ATP + C-terminal Gly-Gly residue in the cytosol. ATP:[ThiS] adenylyltransferase (EC 2.7.7.73, 2.7.7.M15), encoded by AJJ39866.1.
- 2 H2O + H+ + (2R,5Z)-4-methyl-5-[2-(phosphonatooxy)ethylidene]-2,5-dihydro-1,3-thiazole-2-carboxylate + C-terminal Gly-Gly residue -> Iminoglycine + C-terminal Gly-NH-CH(2)-C(O)SH residue + 1-deoxy-D-xylulose5-phosphate in the cytosol. thiazole synthase (EC 2.8.1.10), encoded by AJJ41557.1.
Subsystem: thiazole biosynthesis II (aerobic bacteria)

- H+ + Molybdopterin + Mo-molybdopterin <-> H2O + bis(molybdenum cofactor) in the cytosol. rxn41683_c0, encoded by AJJ38727.1.
- bis(molybdenum cofactor) + 2 GTP <-> bis(guanylyl molybdopterin) cofactor + 2 PPi in the cytosol. rxn44539_c0 (EC 2.7.7.77), encoded by AJJ38727.1.
Subsystem: bis(guanylyl molybdenum cofactor) biosynthesis

- DMAP + FMNH2 <-> 3,3,4,5-tetramethyl-7-[(2S,3S,4R)-2,3,4-trihydroxy-5-(phosphonatooxy)pentyl]-2,3-dihydro-1H,7H-naphtho[1,8-fg]pteridine-9,11(8H,10H)-dione + Phosphate in the cytosol. rxn46694_c0 (EC 2.5.1.129), encoded by AJJ41455.1.
Subsystem: prenylated FMNH2 biosynthesis

- L-Lysine + 8-Amino-7-oxononanoate <-> Allysine + 7-8-Diaminononanoate in the cytosol. L-lysine:8-amino-7-oxononanoate aminotransferase (EC 2.6.1.105), encoded by AJJ38509.1.
Subsystem: biotin biosynthesis II

- NADPH + S-Adenosyl-L-methionine + L-Tyrosine <-> p-Cresol + NADP + L-Methionine + 5'-Deoxyadenosine + Iminoglycine in the cytosol. rxn42709_c0 (EC 4.1.99.19), encoded by AJJ38362.1.
Subsystem: thiazole biosynthesis I (facultative anaerobic bacteria)

- GTP + Mo-molybdopterin <-> MGD + PPi in the cytosol. MobA (EC 2.7.7.77), encoded by AJJ38727.1.
Subsystem: guanylyl molybdenum cofactor biosynthesis

- NAD + CoA + Pyruvate -> NADH + CO2 + Acetyl-CoA in the cytosol. pyruvate:NAD+ 2-oxidoreductase (CoA-acetylating) (EC 1.2.1.-, 1.2.1.M10, 1.2.4.1), encoded by AJJ41591.1 or AJJ39306.1 or AJJ39008.1 or AJJ39705.1 or AJJ39306.1.
Subsystem: pyruvate fermentation to acetate and lactate I

- Arsenite [cytosol] + H+ [extracellular space] <-> Arsenite [extracellular space] + H+ [cytosol]. arsenite:proton antiport, encoded by AJJ38097.1 or AJJ37980.1 or AJJ41069.1 or AJJ37939.1.
Subsystem: arsenic detoxification (yeast)

- Oxidized-flavodoxins + H2O + 1-Hydroxy-2-methyl-2-butenyl 4-diphosphate <-> Reduced-flavodoxins + 2 H+ + 2-C-methyl-D-erythritol2-4-cyclodiphosphate in the cytosol. rxn43581_c0 (EC 1.17.7.3), encoded by AJJ38995.1.
Subsystem: methylerythritol phosphate pathway I

- 4-Hydroxyphenylacetate + O2 + FADH2 -> H2O + FAD + Homoprotocatechuate in the cytosol. 4 HPA 3-hydroxylase (EC 1.14.14.9), encoded by AJJ38177.1.
Subsystem: 4-hydroxyphenylacetate degradation

- (methyl)phosphonate + ATP -> RPnTP + Adenine in the cytosol. ATP:methylphosphonate 5-triphosphoribosyltransferase (EC 2.7.8.37), encoded by AJJ39418.1 or AJJ38386.1 or AJJ41793.1 or AJJ39879.1.
- H2O + RPnTP -> 1-O-(methylphosphinato)-5-O-phosphonato-alpha-D-ribofuranose + PPi + 2 H+ in the cytosol. RXN0-6733 (EC 3.6.1.63), encoded by AJJ38302.1.
Subsystem: Phosphonate and phosphinate metabolism

- Gcv-H + Octanoyl-ACP <-> N(6)-octanoyl-L-lysine residue + H+ + ACP in the cytosol. octanoyl:GcvH transferase (EC 2.3.1.181), encoded by AJJ41847.1.
Subsystem: lipoate biosynthesis and incorporation III (Bacillus)

- NADPH + O2 + Ornithine <-> (2S)-2-azaniumyl-5-(hydroxyamino)pentanoate + H2O + NADP in the cytosol. rxn42682_c0 (EC 1.14.13.195), encoded by AJJ40015.1 or AJJ40793.1.
Subsystem: pyoverdine I biosynthesis

- Phosphate + Maltotetraose -> Glucose-1-phosphate + Amylotriose in the cytosol. maltodextrin phosphorylase (EC 2.4.1.1), encoded by AJJ41187.1 or AJJ40178.1 or AJJ40762.1.
Subsystem: glycogen degradation I

- H2O2 + 2-Oxo-6-aminocaproate -> 5-Aminopentanoate + H2O + CO2 in the cytosol. RXN-8243, no gene assigned.
Subsystem: L-lysine degradation VII

- L-Glutamate + 2-Oxo-3-hydroxy-4-phosphobutanoate -> 4-(Phosphonooxy)-L-threonine + 2-Oxoglutarate in the cytosol. 3PHP transaminase (EC 2.6.1.52), no gene assigned.
- NAD + 4-(Phosphonooxy)-L-threonine -> NADH + CO2 + 3-Amino-2-oxopropyl phosphate in the cytosol. RXN-13179 (EC 1.1.1.262), no gene assigned.
Subsystem: superpathway of pyridoxal 5'-phosphate biosynthesis and salvage

- Dehydroalanine -> 2-iminiopropanoate in the cytosol. rxn41492_c0, no gene assigned.
- H2O + 2-iminiopropanoate -> NH3 + Pyruvate in the cytosol. rxn44493_c0, no gene assigned.
Subsystem: L-methionine biosynthesis I

- L-Cysteine -> H+ + H2S + Dehydroalanine in the cytosol. rxn47875_c0, no gene assigned.
Subsystem: L-cysteine degradation II